SRR9220310.asm1 (Gibbons-Lab/2021_microbiome_course_data): Transport, Outer Membrane
Organism: an organism or community that the file does not name
10 reactions and 1 gene.
The model file names no subsystems; reactions are grouped by the subsystem or pathway that their identifiers have in BiGG, VMH, KEGG or MetaCyc, so a group may be only a fragment of its pathway.

reaction | equation | compartment | EC | gene rule | PMID
14GLUCANtexi: 1,4-alpha-D-glucan transport via diffusion (extracellular to periplasm) irreversible | 1,4-alpha-D-glucan [extracellular space] => 1,4-alpha-D-glucan [periplasm] | several | 2.4.1.161 | - | -
25DKGLCNtex: 2 5 diketo D gluconate transport via diffusion  extracellular to periplasm | 2,5-diketo-D-gluconate [extracellular space] <=> 2,5-diketo-D-gluconate [periplasm] | several | - | - | -
4ABZGLUtex: P-aminobenzoyl glutamate transport via diffusion (extracellular to periplasm) | 4-aminobenzoyl-glutamate [extracellular space] <=> 4-aminobenzoyl-glutamate [periplasm] | several | - | - | -
CARNtex: L Carnosine transport via diffusion  extracellular to periplasm | L-Carnosine [extracellular space] <=> L-Carnosine [periplasm] | several | - | - | -
PPOHtex: Propanol transport via diffusion (extracellular to periplasm) | 1-Propanol [extracellular space] <=> 1-Propanol [periplasm] | several | - | - | -
SALCHS4FEtonex: Salmochelin S4 Fe III transport via ton system extracellular | H+ [periplasm] + Salmochelin-S4-Fe-III [extracellular space] => H+ [cytosol] + Salmochelin-S4-Fe-III [periplasm] | several | - | - | -
TNTtex: Trinitrotoluene transport via diffusion  extracellular to periplasm  irreversible | 2 4 6 Trinitrotoluene [extracellular space] => 2 4 6 Trinitrotoluene [periplasm] | several | - | - | -
TOLtex: Toluene  outer membrane porin transport | Toluene [extracellular space] <=> Toluene [periplasm] | several | - | - | -
NOVBCNtex: Novobiocin transport via diffusion (extracellular to periplasm) | Novobiocin [extracellular space] <=> Novobiocin [periplasm] | several | - | none (spontaneous) | -
NOVBCNtpp: Novobiocin transport via TolC system | H+ [periplasm] + Novobiocin [periplasm] => H+ [cytosol] + Novobiocin [extracellular space] | several | - | k141_53_15 | -